Organism: Bos taurus
Category: Metabolite Pathway / Metabolic
Propagated by homology from SMP0021794

## Description
A triglyceride (TG, triacylglycerol, TAG, or triacylglyceride) is an ester derived from glycerol and three fatty acids. Triglycerides are the main constituents of body fat in humans and other animals, as well as vegetable fat. They are also present in the blood to enable the bidirectional transference of adipose fat and blood glucose from the liver, and are a major component of human skin oils. (Wikipedia) De novo biosynthesis of triglycerides is also known as the phosphatidic acid pathway, and it is mainly associated with the liver and adipose tissue. All membrane-localized enzymes are coloured dark green in the image. First, dihydroxyacetone phosphate (or glycerone phosphate) from glycolysis is used by the cytosolic enzyme glycerol-3-phosphate dehydrogenase [NAD(+)] to synthesize sn-glycerol 3-phosphate. Second, the mitochondrial outer membrane enzyme glycerol-3-phosphate acyltransferase esterifies an acyl-group to the sn-1 position of sn-glycerol 3-phosphate to form 1-acyl-sn-glycerol 3-phosphate (lysophosphatidic acid or LPA). The next three steps are localized to the endoplasmic reticulum membrane. The enzyme 1-acyl-sn-glycerol-3-phosphate acyltransferase converts LPA into phosphatidic acid (1,2-diacyl-sn-glycerol 3-phosphate) by esterifying an acyl-group to the sn-2 position of the glycerol backbone. Next, magnesium-dependent phosphatidate phosphatase catalyzes the conversion of phosphatidic acid into diacylglycerol. Last, the enzyme diacylglycerol O-acyltransferase synthesizes triacylglycerol from diacylglycerol and a fatty acyl-CoA.

## Proteins
Glycerol-3-phosphate dehydrogenase [NAD(+)], cytoplasmic (GPD1, Q5EA88)

## Metabolites
cis-Vaccenoyl-CoA; Coenzyme A; DG(18:1(11Z)/14:1(9Z)/0:0); Dihydroxyacetone phosphate; Eicosatetraenoyl-CoA; Glycerol 3-phosphate; Hydrogen Ion; LysoPA(18:1(11Z)/0:0); Myristoleoyl-CoA; NAD; NADH; PA(18:1(11Z)/14:1(9Z)); Phosphate; TG(18:1(11Z)/14:1(9Z)/20:4(8Z,11Z,14Z,17Z)); Water

## Reactions among these elements
1. Dihydroxyacetone phosphate + NADH => Glycerol 3-phosphate + NAD; catalyst: Glycerol-3-phosphate dehydrogenase [NAD(+)], cytoplasmic (GPD1)
2. cis-Vaccenoyl-CoA + Glycerol 3-phosphate => Coenzyme A + LysoPA(18:1(11Z)/0:0); catalyst: Glycerol-3-phosphate acyltransferase (GNPAT), glycerol-3-phosphate acyltransferase
3. LysoPA(18:1(11Z)/0:0) + Myristoleoyl-CoA => Coenzyme A + PA(18:1(11Z)/14:1(9Z)); catalyst: 1-Acyl-sn-glycerol-3-phosphate acyltransferase
4. PA(18:1(11Z)/14:1(9Z)) + Water => DG(18:1(11Z)/14:1(9Z)/0:0) + Phosphate; catalyst: Phosphatidate phosphatase
5. DG(18:1(11Z)/14:1(9Z)/0:0) + Eicosatetraenoyl-CoA => TG(18:1(11Z)/14:1(9Z)/20:4(8Z,11Z,14Z,17Z)) + Coenzyme A; catalyst: Diacylglycerol O-acyltransferase

## References
PMID 16305752, PMID 16276094, PMID 11860120, PMID 19393038, PMID 11827942, PMID 12077321

Pathway: De Novo Triacylglycerol Biosynthesis TG(18:1(11Z)/14:1(9Z)/20:4(8Z,11Z,14Z,17Z)) (SMP0154806)